# Nucleotide metabolism - Acidovorax temperans
KEGG pathway atem01232
Organism: Acidovorax temperans (Prokaryotes > Bacteria > Betaproteobacteria > Acidovorax)
Genes are placed on KEGG's reference pathway by orthology. The organism may not use every step.
Class: Pathway map

Deoxyribonucleotide biosynthesis, ADP/GDP/CDP/UDP => dATP/dGTP/dCTP/dUTP (module M00053, complete in this genome):
Step 1: ADP => dADP. dADP + Thioredoxin disulfide + H2O <=> Thioredoxin + ADP (R02017, EC 1.17.4.1). Catalysed by ribonucleoside-diphosphate reductase alpha chain: PQV96_04355, PQV96_18425; ribonucleoside-diphosphate reductase beta chain: PQV96_04350.
Step 2: dADP <=> dATP. ATP + dADP <=> ADP + dATP (R01137, EC 2.7.4.6). Catalysed by nucleoside-diphosphate kinase: ndk (PQV96_05175).
Step 3: New starting compound: GDP => dGDP. dGDP + Thioredoxin disulfide + H2O <=> GDP + Thioredoxin (R02019, EC 1.17.4.1). Catalysed by ribonucleoside-diphosphate reductase alpha chain: PQV96_04355, PQV96_18425; ribonucleoside-diphosphate reductase beta chain: PQV96_04350.
Step 4: dGDP <=> dGTP. ATP + dGDP <=> ADP + dGTP (R01857, EC 2.7.4.6). Catalysed by nucleoside-diphosphate kinase: ndk.
Step 5: New starting compound: CDP => dCDP. dCDP + Thioredoxin disulfide + H2O <=> Thioredoxin + CDP (R02024, EC 1.17.4.1). Catalysed by ribonucleoside-diphosphate reductase alpha chain: PQV96_04355, PQV96_18425; ribonucleoside-diphosphate reductase beta chain: PQV96_04350.
Step 6: dCDP <=> dCTP. ATP + dCDP <=> ADP + dCTP (R02326, EC 2.7.4.6). Catalysed by nucleoside-diphosphate kinase: ndk.
Step 7: New starting compound: UDP <=> dUDP. dUDP + Thioredoxin disulfide + H2O <=> Thioredoxin + UDP (R02018, EC 1.17.4.1). Catalysed by ribonucleoside-diphosphate reductase alpha chain: PQV96_04355, PQV96_18425; ribonucleoside-diphosphate reductase beta chain: PQV96_04350.
Step 8: dUDP <=> dUTP. ATP + dUDP <=> ADP + dUTP (R02331, EC 2.7.4.6). Catalysed by nucleoside-diphosphate kinase: ndk.

Pyrimidine deoxyribonucleotide biosynthesis, UDP => dTTP (module M00938, complete in this genome):
Step 1: UDP <=> dUDP. Reaction R02018 (PQV96_04355, PQV96_18425, PQV96_04350), as in step 7 of module M00053.
Step 2: dUDP <=> dUTP. Reaction R02331 (ndk), as in step 8 of module M00053.
Step 3: dUTP => dUMP. dUTP + H2O <=> dUMP + Diphosphate (R02100, EC 3.6.1.23). Catalysed by dUTP diphosphatase: dut (PQV96_04795).
Step 4: dUMP => dTMP. dUMP + 5,10-Methylenetetrahydrofolate <=> Dihydrofolate + dTMP (R02101, EC 2.1.1.45). Catalysed by thymidylate synthase: PQV96_05380.
Step 5: dTMP => dTDP. ATP + dTMP <=> ADP + dTDP (R02094, EC 2.7.4.9). Catalysed by dTMP kinase: tmk (PQV96_09530).
Step 6: dTDP <=> dTTP. ATP + dTDP <=> ADP + dTTP (R02093, EC 2.7.4.6). Catalysed by nucleoside-diphosphate kinase: ndk.

Guanine ribonucleotide biosynthesis, IMP => GDP,GTP (module M00050, complete in this genome):
Step 1: IMP => Xanthosine 5'-phosphate. IMP + NAD+ + H2O <=> Xanthosine 5'-phosphate + NADH + H+ (R01130, EC 1.1.1.205). Catalysed by IMP dehydrogenase: guaB (PQV96_06415).
Step 2: Xanthosine 5'-phosphate => GMP. ATP + Xanthosine 5'-phosphate + Ammonia <=> AMP + Diphosphate + GMP (R01230, EC 6.3.5.2). Catalysed by GMP synthase (glutamine-hydrolysing): guaA (PQV96_06420). Alternatively: ATP + Xanthosine 5'-phosphate + L-Glutamine + H2O <=> AMP + Diphosphate + GMP + L-Glutamate (R01231, EC 6.3.5.2). Catalysed by GMP synthase (glutamine-hydrolysing): guaA.
Step 3: GMP <=> GDP. ATP + GMP <=> ADP + GDP (R00332, EC 2.7.4.8). Catalysed by guanylate kinase: gmk (PQV96_14970).
Step 4: GDP <=> GTP. ATP + GDP <=> ADP + GTP (R00330, EC 2.7.4.6). Catalysed by nucleoside-diphosphate kinase: ndk.

Pyrimidine ribonucleotide biosynthesis, UMP => UDP/UTP,CDP/CTP (module M00052, complete in this genome):
Step 1: UMP <=> UDP. ATP + UMP <=> ADP + UDP (R00158, EC 2.7.4.22). Catalysed by uridylate kinase: pyrH (PQV96_05515).
Step 2: UDP <=> UTP. ATP + UDP <=> ADP + UTP (R00156, EC 2.7.4.6). Catalysed by nucleoside-diphosphate kinase: ndk.
Step 3: UTP => CTP. ATP + UTP + Ammonia <=> ADP + Orthophosphate + CTP (R00571, EC 6.3.4.2). Catalysed by CTP synthase: PQV96_04785. Alternatively: ATP + UTP + L-Glutamine + H2O <=> ADP + Orthophosphate + CTP + L-Glutamate (R00573, EC 6.3.4.2). Catalysed by CTP synthase: PQV96_04785.
Step 4: CTP <=> CDP. ATP + CDP <=> ADP + CTP (R00570, EC 2.7.4.6). Catalysed by nucleoside-diphosphate kinase: ndk.

Adenine ribonucleotide degradation, AMP => Urate (module M00958, complete in this genome):
Step 1: AMP => IMP. Reaction R00181. No gene is listed for this step.
Step 2: IMP => Inosine. IMP + H2O <=> Inosine + Orthophosphate (R01126, EC 3.1.3.5). Catalysed by 5'-nucleotidase: PQV96_04040, PQV96_05445; 5'/3'-nucleotidase: surE (PQV96_05145).
Step 3: From the substrate of step 1: AMP => Adenosine. AMP + H2O <=> Adenosine + Orthophosphate (R00183, EC 3.1.3.5). Catalysed by 5'-nucleotidase: PQV96_04040, PQV96_05445; 5'/3'-nucleotidase: surE.
Step 4: Adenosine => Inosine. Adenosine + H2O <=> Inosine + Ammonia (R01560, EC 3.5.4.4). Catalysed by purine-nucleoside/S-methyl-5'-thioadenosine phosphorylase / adenosine deaminase: PQV96_09680.
Step 5: Inosine <=> Hypoxanthine. Inosine + Orthophosphate <=> Hypoxanthine + alpha-D-Ribose 1-phosphate (R01863, EC 2.4.2.1). Catalysed by purine-nucleoside/S-methyl-5'-thioadenosine phosphorylase / adenosine deaminase: PQV96_09680; purine/pyrimidine-nucleoside phosphorylase: PQV96_07675.
Step 6: Hypoxanthine => Xanthine. Hypoxanthine + NAD+ + H2O <=> Xanthine + NADH + H+ (R01768, EC 1.17.1.4). Catalysed by xanthine dehydrogenase small subunit: xdhA (PQV96_13785); xanthine dehydrogenase large subunit: xdhB (PQV96_13790).
Step 7: Xanthine => Urate. Xanthine + NAD+ + H2O <=> Urate + NADH + H+ (R02103, EC 1.17.1.4). Catalysed by xanthine dehydrogenase small subunit: xdhA; xanthine dehydrogenase large subunit: xdhB.

Adenine ribonucleotide biosynthesis, IMP => ADP,ATP (module M00049, complete in this genome):
Step 1: IMP => N6-(1,2-Dicarboxyethyl)-AMP. GTP + IMP + L-Aspartate <=> GDP + Orthophosphate + N6-(1,2-Dicarboxyethyl)-AMP (R01135, EC 6.3.4.4). Catalysed by adenylosuccinate synthase: PQV96_05245.
Step 2: N6-(1,2-Dicarboxyethyl)-AMP => AMP. N6-(1,2-Dicarboxyethyl)-AMP <=> Fumarate + AMP (R01083, EC 4.3.2.2). Catalysed by adenylosuccinate lyase: purB (PQV96_00260).
Step 3: AMP <=> ADP. ATP + AMP <=> 2 ADP (R00127, EC 2.7.4.3). Catalysed by adenylate kinase: adk (PQV96_09255).
Step 4: ADP <=> ATP. ATP + NDP <=> ADP + Nucleoside triphosphate (R00331, EC 2.7.4.6). Catalysed by nucleoside-diphosphate kinase: ndk.

Guanine ribonucleotide degradation, GMP => Urate (module M00959, complete in this genome):
Step 1: GMP => Guanosine. GMP + H2O <=> Guanosine + Orthophosphate (R01227, EC 3.1.3.5). Catalysed by 5'-nucleotidase: PQV96_04040, PQV96_05445; 5'/3'-nucleotidase: surE.
Step 2: Guanosine <=> Guanine. Guanosine + Orthophosphate <=> Guanine + alpha-D-Ribose 1-phosphate (R02147, EC 2.4.2.1). Catalysed by purine-nucleoside/S-methyl-5'-thioadenosine phosphorylase / adenosine deaminase: PQV96_09680; purine/pyrimidine-nucleoside phosphorylase: PQV96_07675.
Step 3: Guanine => Xanthine. Guanine + H2O <=> Xanthine + Ammonia (R01676, EC 3.5.4.3). Catalysed by guanine deaminase: guaD (PQV96_13740).
Step 4: Xanthine => Urate. Reaction R02103 (xdhA, xdhB), as in step 7 of module M00958.

Further reactions:
- AMP => Adenine. AMP + H2O <=> Adenine + D-Ribose 5-phosphate (R00182, EC 3.2.2.4). Catalysed by AMP nucleosidase: PQV96_18085.
- Adenine <=> AMP. AMP + Diphosphate <=> Adenine + 5-Phospho-alpha-D-ribose 1-diphosphate (R00190, EC 2.4.2.7). Catalysed by adenine phosphoribosyltransferase: PQV96_00755.
- Adenine => Hypoxanthine. Adenine + H2O <=> Hypoxanthine + Ammonia (R01244, EC 3.5.4.2). Catalysed by adenine deaminase: PQV96_13755.
- GMP => IMP. IMP + Ammonia + NADP+ <=> GMP + NADPH + H+ (R01134, EC 1.7.1.7). Catalysed by GMP reductase: PQV96_14330.
- dGTP => Deoxyguanosine. dGTP + H2O <=> Deoxyguanosine + Triphosphate (R01856, EC 3.1.5.1). Catalysed by dGTPase: PQV96_03830.
- dGMP => Deoxyguanosine. dGMP + H2O <=> Deoxyguanosine + Orthophosphate (R01968, EC 3.1.3.5). Catalysed by 5'-nucleotidase: PQV96_04040, PQV96_05445; 5'/3'-nucleotidase: surE.
- dGMP <=> dGDP. ATP + dGMP <=> ADP + dGDP (R02090, EC 2.7.4.8). Catalysed by guanylate kinase: gmk.
- Cytosine => Uracil. Cytosine + H2O <=> Uracil + Ammonia (R00974, EC 3.5.4.1). Catalysed by cytosine/creatinine deaminase: PQV96_09420.
- Uracil => UMP. UMP + Diphosphate <=> Uracil + 5-Phospho-alpha-D-ribose 1-diphosphate (R00966, EC 2.4.2.9). Catalysed by uracil phosphoribosyltransferase: upp (PQV96_09410); pyrimidine operon attenuation protein / uracil phosphoribosyltransferase: pyrR (PQV96_16210).
- UMP => Uridine. UMP + H2O <=> Uridine + Orthophosphate (R00963, EC 3.1.3.5). Catalysed by 5'-nucleotidase: PQV96_04040, PQV96_05445; 5'/3'-nucleotidase: surE.
- Uridine <=> Uracil. Uridine + Orthophosphate <=> Uracil + alpha-D-Ribose 1-phosphate (R01876, EC 2.4.2.2). Catalysed by purine/pyrimidine-nucleoside phosphorylase: PQV96_07675.
- CMP => Cytidine. CMP + H2O <=> Cytidine + Orthophosphate (R00511, EC 3.1.3.5). Catalysed by 5'-nucleotidase: PQV96_04040, PQV96_05445; 5'/3'-nucleotidase: surE.
- Cytidine <=> Cytosine. Cytidine + Orthophosphate <=> Cytosine + alpha-D-Ribose 1-phosphate (R02296, EC 2.4.2.2). Catalysed by purine/pyrimidine-nucleoside phosphorylase: PQV96_07675.
- dUMP => dUDP. ATP + dUMP <=> ADP + dUDP (R02098, EC 2.7.4.9). Catalysed by dTMP kinase: tmk.
- dUMP => Deoxyuridine. dUMP + H2O <=> Deoxyuridine + Orthophosphate (R02102, EC 3.1.3.5). Catalysed by 5'-nucleotidase: PQV96_04040, PQV96_05445; 5'/3'-nucleotidase: surE.
- dCMP => Deoxycytidine. dCMP + H2O <=> Deoxycytidine + Orthophosphate (R01664, EC 3.1.3.5). Catalysed by 5'-nucleotidase: PQV96_04040, PQV96_05445; 5'/3'-nucleotidase: surE.
- dCTP => dUTP. dCTP + H2O <=> dUTP + Ammonia (R02325, EC 3.5.4.13). Catalysed by dCTP deaminase: dcd (PQV96_13735).
- dTMP => Thymidine. dTMP + H2O <=> Thymidine + Orthophosphate (R01569, EC 3.1.3.5). Catalysed by 5'-nucleotidase: PQV96_04040, PQV96_05445; 5'/3'-nucleotidase: surE.
- Thymidine <=> Thymine. Thymidine + Orthophosphate <=> Thymine + 2-Deoxy-D-ribose 1-phosphate (R01570, EC 2.4.2.2, 2.4.2.4). Catalysed by thymidine phosphorylase: PQV96_02115; purine/pyrimidine-nucleoside phosphorylase: PQV96_07675.
- dTTP => dTMP. dTTP + H2O <=> dTMP + Diphosphate (R11323, EC 3.6.1.-). Catalysed by nucleoside triphosphate pyrophosphatase: PQV96_09360.
- Adenosine <=> AMP. ATP + Adenosine <=> ADP + AMP (R00185, EC 2.7.1.20). Catalysed by adenosine kinase: PQV96_04340.
- Adenosine <=> Adenine. Adenosine + Orthophosphate <=> Adenine + alpha-D-Ribose 1-phosphate (R01561, EC 2.4.2.1). Catalysed by purine-nucleoside/S-methyl-5'-thioadenosine phosphorylase / adenosine deaminase: PQV96_09680; purine/pyrimidine-nucleoside phosphorylase: PQV96_07675.
- Xanthosine 5'-phosphate => Xanthosine. Xanthosine 5'-phosphate + H2O <=> Xanthosine + Orthophosphate (R02719, EC 3.1.3.5). Catalysed by 5'-nucleotidase: PQV96_04040, PQV96_05445; 5'/3'-nucleotidase: surE.
- Xanthosine <=> Xanthine. Xanthosine + Orthophosphate <=> Xanthine + alpha-D-Ribose 1-phosphate (R02297, EC 2.4.2.1). Catalysed by purine/pyrimidine-nucleoside phosphorylase: PQV96_07675.
- ATP => dATP. ATP + Formate <=> dATP + CO2 + H2O (R11634, EC 1.1.98.6). Catalysed by ribonucleoside-triphosphate reductase (formate): PQV96_20380.
- GTP => dGTP. GTP + Formate <=> dGTP + CO2 + H2O (R11633, EC 1.1.98.6). Catalysed by ribonucleoside-triphosphate reductase (formate): PQV96_20380.
- UTP => UMP. UTP + H2O <=> UMP + Diphosphate (R00662, EC 3.6.1.-). Catalysed by nucleoside triphosphate pyrophosphatase: PQV96_09360; UTP pyrophosphatase: PQV96_08065.
- UTP => dUTP. UTP + Formate <=> dUTP + CO2 + H2O (R11635, EC 1.1.98.6). Catalysed by ribonucleoside-triphosphate reductase (formate): PQV96_20380.
- CTP => CMP. CTP + H2O <=> CMP + Diphosphate (R00515, EC 3.6.1.-). Catalysed by nucleoside triphosphate pyrophosphatase: PQV96_09360.
- CTP => dCTP. CTP + Formate <=> dCTP + CO2 + H2O (R11636, EC 1.1.98.6). Catalysed by ribonucleoside-triphosphate reductase (formate): PQV96_20380.
- XTP => Xanthosine 5'-phosphate. XTP + H2O <=> Xanthosine 5'-phosphate + Diphosphate (R02720, EC 3.6.1.66). Catalysed by XTP/dITP diphosphohydrolase: rdgB (PQV96_14945).
- dIDP <=> dITP. ATP + dIDP <=> ADP + dITP (R03530, EC 2.7.4.6). Catalysed by nucleoside-diphosphate kinase: ndk.
- dITP => 2'-Deoxyinosine 5'-phosphate. dITP + H2O <=> 2'-Deoxyinosine 5'-phosphate + Diphosphate (R03531, EC 3.6.1.66). Catalysed by XTP/dITP diphosphohydrolase: rdgB.
- 2'-Deoxyinosine 5'-phosphate => Deoxyinosine. 2'-Deoxyinosine 5'-phosphate + H2O <=> Deoxyinosine + Orthophosphate (R12958, EC 3.1.3.5). Catalysed by 5'-nucleotidase: PQV96_04040, PQV96_05445; 5'/3'-nucleotidase: surE.
- IDP <=> ITP. ATP + IDP <=> ADP + ITP (R00722, EC 2.7.4.6). Catalysed by nucleoside-diphosphate kinase: ndk.
- dAMP <=> dADP. ATP + dAMP <=> ADP + dADP (R01547, EC 2.7.4.3). Catalysed by adenylate kinase: adk.
- dAMP => Deoxyadenosine. dAMP + H2O <=> Deoxyadenosine + Orthophosphate (R02088, EC 3.1.3.5). Catalysed by 5'-nucleotidase: PQV96_04040, PQV96_05445; 5'/3'-nucleotidase: surE.

Modules complete in this genome:
- Adenine ribonucleotide biosynthesis, IMP => ADP,ATP (M00049)
- Guanine ribonucleotide biosynthesis, IMP => GDP,GTP (M00050)
- Pyrimidine ribonucleotide biosynthesis, UMP => UDP/UTP,CDP/CTP (M00052)
- Deoxyribonucleotide biosynthesis, ADP/GDP/CDP/UDP => dATP/dGTP/dCTP/dUTP (M00053)
- Pyrimidine deoxyribonucleotide biosynthesis, UDP => dTTP (M00938)
- Guanine ribonucleotide degradation, GMP => Urate (M00959)
- Adenine ribonucleotide degradation, AMP => Urate (M00958)
